One subsystem of EMBL GEMs Lactobacillus mucosae LM1, a genome-scale metabolic model of Lactobacillus mucosae LM1: 3 reactions and 2 genes.
The model file names no subsystems; reactions are grouped by the subsystem or pathway that their identifiers have in BiGG, VMH, KEGG or MetaCyc, so a group may be only a fragment of its pathway.

reaction | equation | compartment | EC | gene rule | PMID
Glutaminase | L-Glutamine + H2O -> L-Glutamate + Ammonium | periplasm | 6.3.5.5 | WP_039946256.1 | -
Glutamine synthetase | ATP + L-Glutamate + Ammonium -> ADP + L-Glutamine + H+ + Phosphate | cytosol | 6.3.1.2 | glnA [WP_006499969_1] | -
Glutaminase | L-Glutamine + H2O -> L-Glutamate + Ammonium | cytosol | 6.3.5.5 | WP_039946256.1 | -

Subsystem: Glutamate metabolism